One subsystem of unknown_taxon_SEED_model (freiburgermsu/CommScores), a genome-scale metabolic model of an organism or community that the file does not name: 22 reactions and 27 genes.
The model file names no subsystems; reactions are grouped by the subsystem or pathway that their identifiers have in BiGG, VMH, KEGG or MetaCyc, so a group may be only a fragment of its pathway.

reaction | equation | compartment | EC | gene rule | PMID
Uroporphyrinogen I carboxy-lyase | 4 H+ + UroporphyrinogenI → 4 CO2 + CoproporphyrinogenI | cytosol | 4.1.1.37 | EA_S1_assembly.RAST.CDS.4552 or EA_S1_assembly.RAST.CDS.4552_mRNA | -
ATP:cob(I)yrinic acid-a,c-diamide Cobeta-adenosyltransferase | ATP + H+ + Cob(I)yrinate diamide → Triphosphate + Adenosyl cobyrinate diamide | cytosol | 2.5.1.17 | EA_S1_assembly.RAST.CDS.422 or EA_S1_assembly.RAST.CDS.422_mRNA | -
ATP:cob(I)alamin Co-beta-adenosyltransferase | ATP + Cbl ⇌ Calomide + Triphosphate | cytosol | 2.5.1.17 | EA_S1_assembly.RAST.CDS.422 or EA_S1_assembly.RAST.CDS.422_mRNA | -
5 aminolevulinate hydro lyase adding 5 aminolevulinate and cyclizing porphobilinogen forming | 2 5-Aminolevulinate → 2 H2O + H+ + Porphobilinogen | cytosol | 4.2.1.24 | EA_S1_assembly.RAST.CDS.3614 or EA_S1_assembly.RAST.CDS.3614_mRNA | -
porphobilinogen 4 2 carboxyethyl 3 carboxymethylpyrrol 2 ylmethyltransferase hydrolysing | H2O + 4 Porphobilinogen → 4 NH3 + Hydroxymethylbilane | cytosol | 2.5.1.61, 4.3.1.8 | EA_S1_assembly.RAST.CDS.4220 or EA_S1_assembly.RAST.CDS.4220_mRNA | -
Hydroxymethylbilane hydro-lyase(cyclizing) | Hydroxymethylbilane ⇌ H2O + UroporphyrinogenIII | cytosol | 4.2.1.75 | EA_S1_assembly.RAST.CDS.4221 or EA_S1_assembly.RAST.CDS.4221_mRNA | -
Uroporphyrinogen-III carboxy-lyase | 4 H+ + UroporphyrinogenIII → 4 CO2 + CoproporphyrinogenIII | cytosol | 4.1.1.37 | EA_S1_assembly.RAST.CDS.4552 or EA_S1_assembly.RAST.CDS.4552_mRNA | -
coproporphyrinogen III S adenosyl L methionine oxidoreductasedecarboxylating | 2 S-Adenosyl-L-methionine + CoproporphyrinogenIII → 2 CO2 + 2 L-Methionine + ProtoporphyrinogenIX + 2 5'-Deoxyadenosine | cytosol | 1.3.98.3, 1.3.99.22 | EA_S1_assembly.RAST.CDS.4263 or EA_S1_assembly.RAST.CDS.4263_mRNA | -
Coproporphyrinogen:oxygen oxidoreductase(decarboxylating) | O2 + 2 H+ + CoproporphyrinogenIII → 2 H2O + 2 CO2 + ProtoporphyrinogenIX | cytosol | 1.3.3.3 | EA_S1_assembly.RAST.CDS.2833 or EA_S1_assembly.RAST.CDS.2833_mRNA | -
S-Adenosyl-L-methionine:uroporphyrin-III C-methyltransferase | NAD + Precorrin 2 ⇌ NADH + 2 H+ + Sirohydrochlorin | cytosol | 1.3.1.76 | EA_S1_assembly.RAST.CDS.1132 or EA_S1_assembly.RAST.CDS.3540 | -
S-Adenosyl-L-methionine:uroporphyrin-III C-methyltransferase | 2 H+ + Siroheme ⇌ Sirohydrochlorin + Fe2+ | cytosol | 4.99.1.4 | EA_S1_assembly.RAST.CDS.1132 or EA_S1_assembly.RAST.CDS.3540 | -
Fe(II):oxygen oxidoreductase | O2 + 4 H+ + 4 Fe2+ → 2 H2O + 4 fe3 | cytosol | 1.16.3.1 | EA_S1_assembly.RAST.CDS.4613 or EA_S1_assembly.RAST.CDS.4613_mRNA | -
protoheme ferro lyase protoporphyrin forming | Protoporphyrin + Fe2+ ⇌ Heme + 2 H+ | cytosol | 4.99.1.1 | (EA_S1_assembly.RAST.CDS.2682 or EA_S1_assembly.RAST.CDS.2682_mRNA) or (EA_S1_assembly.RAST.CDS.1635 or EA_S1_assembly.RAST.CDS.1635_mRNA) | -
protoheme IX farnesyltransferase | H2O + Heme + Farnesyldiphosphate → PPi + H+ + hemeO | cytosol | 2.5.1.- | EA_S1_assembly.RAST.CDS.2622 | -
(S)-4-Amino-5-oxopentanoate 4,5-aminomutase | 5-Aminolevulinate ⇌ L-Glutamate1-semialdehyde | cytosol | 5.4.3.8 | EA_S1_assembly.RAST.CDS.1163 or EA_S1_assembly.RAST.CDS.1163_mRNA | -
ATP:cobinamide Cobeta-adenosyltransferase | ATP + H+ + Cobinamide → Triphosphate + Adenosyl cobinamide | cytosol | 2.5.1.17 | EA_S1_assembly.RAST.CDS.422 or EA_S1_assembly.RAST.CDS.422_mRNA | -
Adenosyl cobinamide kinase | ATP + Adenosyl cobinamide → ADP + H+ + Adenosyl cobinamide phosphate | cytosol | 2.7.1.156 | EA_S1_assembly.RAST.CDS.670 | -
Adenosyl cobinamide phosphate guanyltransferase | GTP + Adenosyl cobinamide phosphate → Adenosylcobinamide-GDP + PPi + H+ | cytosol | 2.7.7.62 | unknown gene | -
Adenosylcobalamin 5'-phosphate synthase | alpha-Ribazole + Adenosylcobinamide-GDP → H+ + GMP + Calomide | cytosol | 2.7.8.26 | EA_S1_assembly.RAST.CDS.1695 | -
rxn04413 | GTP + Adenosyl cobinamide → GDP + H+ + Adenosyl cobinamide phosphate | cytosol | 2.7.1.156 | EA_S1_assembly.RAST.CDS.670 | -
Nicotinate nucleotide dimethylbenzimidazole phospho D ribosyltransferase | Nicotinate ribonucleotide + Dimethylbenzimidazole → H+ + Niacin + alpha-Ribazole 5'-phosphate | cytosol | 2.4.2.21 | unknown gene | -
alpha-ribazole 5-phosphate phosphatase | alpha-Ribazole 5'-phosphate + H2O → alpha-Ribazole + Phosphate | cytosol | 3.1.3.73 | unknown gene | -

Genes: EA_S1_assembly.RAST.CDS.4552, EA_S1_assembly.RAST.CDS.4552_mRNA, EA_S1_assembly.RAST.CDS.4220, EA_S1_assembly.RAST.CDS.4220_mRNA, EA_S1_assembly.RAST.CDS.4221, EA_S1_assembly.RAST.CDS.4221_mRNA, EA_S1_assembly.RAST.CDS.422, EA_S1_assembly.RAST.CDS.422_mRNA, EA_S1_assembly.RAST.CDS.3614, EA_S1_assembly.RAST.CDS.3614_mRNA, EA_S1_assembly.RAST.CDS.1132, EA_S1_assembly.RAST.CDS.3540, EA_S1_assembly.RAST.CDS.670, EA_S1_assembly.RAST.CDS.1163, EA_S1_assembly.RAST.CDS.1163_mRNA, EA_S1_assembly.RAST.CDS.4263, EA_S1_assembly.RAST.CDS.4263_mRNA, EA_S1_assembly.RAST.CDS.2833, EA_S1_assembly.RAST.CDS.2833_mRNA, EA_S1_assembly.RAST.CDS.4613, EA_S1_assembly.RAST.CDS.4613_mRNA, EA_S1_assembly.RAST.CDS.2682, EA_S1_assembly.RAST.CDS.2682_mRNA, EA_S1_assembly.RAST.CDS.1635, EA_S1_assembly.RAST.CDS.1635_mRNA, EA_S1_assembly.RAST.CDS.2622, EA_S1_assembly.RAST.CDS.1695

Subsystem: Porphyrin and chlorophyll metabolism